EMBL GEMs Anaeroglobus geminatus F0357: Histidine metabolism
Organism: Anaeroglobus geminatus F0357
9 reactions and 10 genes.
The model file names no subsystems; reactions are grouped by the subsystem or pathway that their identifiers have in BiGG, VMH, KEGG or MetaCyc, so a group may be only a fragment of its pathway.

1. Phosphoribosylpyrophosphate synthetase (PRPPS), EC 2.7.6.1
   ATP + Alpha-D-Ribose 5-phosphate <-> AMP + H+ + 5-Phospho-alpha-D-ribose 1-diphosphate  (cytosol)
   Genes: WP_006790657.1

2. ATP phosphoribosyltransferase (ATPPRT), EC 2.4.2.17
   ATP + 5-Phospho-alpha-D-ribose 1-diphosphate -> Diphosphate + 1-(5-Phosphoribosyl)-ATP  (cytosol)
   Genes: WP_040347457.1

3. Phosphoribosyl-ATP pyrophosphatase (PRATPP), EC 3.6.1.31
   H2O + 1-(5-Phosphoribosyl)-ATP -> H+ + Diphosphate + 1-(5-Phosphoribosyl)-AMP  (cytosol)
   Genes: WP_006790676.1

4. Phosphoribosyl-AMP cyclohydrolase (PRAMPC), EC 3.5.4.19
   H2O + 1-(5-Phosphoribosyl)-AMP -> 1-(5-Phosphoribosyl)-5-[(5-phosphoribosylamino)methylideneamino]imidazole-4-carboxamide  (cytosol)
   Genes: WP_006790676.1

5. 1-(5-phosphoribosyl)-5-[(5-phosphoribosylamino)methylideneamino)imidazole-4-carboxamide isomerase (PRMICI), EC 5.3.1.16
   1-(5-Phosphoribosyl)-5-[(5-phosphoribosylamino)methylideneamino]imidazole-4-carboxamide <-> 5-[(5-phospho-1-deoxyribulos-1-ylamino)methylideneamino]-1-(5-phosphoribosyl)imidazole-4-carboxamide  (cytosol)
   Genes: WP_040347459.1

6. Imidazole-glycerol-3-phosphate synthase (IG3PS), EC 4.1.3.-
   L-Glutamine + 5-[(5-phospho-1-deoxyribulos-1-ylamino)methylideneamino]-1-(5-phosphoribosyl)imidazole-4-carboxamide -> 5-Amino-1-(5-Phospho-D-ribosyl)imidazole-4-carboxamide + D-erythro-1-(Imidazol-4-yl)glycerol 3-phosphate + L-Glutamate + H+  (cytosol)
   Genes: WP_006790675.1 or (WP_006790673.1 and WP_006790675.1)

7. Histidinol-phosphate transaminase (HSTPT), EC 2.6.1.9
   L-Glutamate + 3-(Imidazol-4-yl)-2-oxopropyl phosphate -> 2-Oxoglutarate + L-Histidinol phosphate  (cytosol)
   Genes: WP_006790591.1 or WP_006790670.1 or WP_040347527.1

8. Histidinol-phosphatase (HISTP), EC 3.1.3.15
   H2O + L-Histidinol phosphate -> L-Histidinol + Phosphate  (cytosol)

9. Histidinol dehydrogenase (HISTD), EC 1.1.1.23
   H2O + L-Histidinol + 2 Nicotinamide adenine dinucleotide -> 3 H+ + L-Histidine + 2 Nicotinamide adenine dinucleotide - reduced  (cytosol)
   Genes: WP_040347478.1

Genes: WP_040347457.1, WP_040347478.1, WP_006790591.1, WP_006790670.1, WP_040347527.1, WP_006790675.1, WP_006790673.1, WP_006790676.1, WP_040347459.1, WP_006790657.1